One subsystem of AGORA2 Escherichia coli 201600 1, a genome-scale metabolic model of Escherichia coli 201600 1, version 2.01: 38 reactions and 67 genes.

- H2O + Salicin 6-phosphate -> 2-(Hydroxymethyl)phenol + D-Glucose 6-phosphate in the cytosol. 6-phospho-beta-glucosidase (EC 3.2.1.86), encoded by EC2016001_RS23170 or EC2016001_RS18790 or WP_000643218.1 or WP_000012628.1 or WP_000078757.1 or EC2016001_RS10900 or WP_000110362.1 or WP_001338826.1.
- D-Glucose 6-phosphate <-> beta-D-glucose 6-phosphate in the cytosol. alpha-D-Glucose 6-phosphate ketol-isomerase (EC 5.3.1.9), encoded by EC2016001_RS00130 or WP_000789986.1.
- beta-D-glucose 6-phosphate <-> D-Fructose 6-phosphate in the cytosol. beta-D-Glucose 6-phosphate ketol-isomerase (EC 5.3.1.9), encoded by WP_000789986.1 or EC2016001_RS00130.
- ATP + D-Fructose 6-phosphate -> ADP + D-Fructose 1,6-bisphosphate + H+ in the cytosol. Phosphofructokinase (EC 2.7.1.11), encoded by 1116129.3.2468_23.peg or 1116129.3.4884_22.peg.
- D-Fructose 1,6-bisphosphate <-> Dihydroxyacetone phosphate + Glyceraldehyde 3-phosphate in the cytosol. Fructose-Bisphosphate Aldolase (EC 4.1.2.13), encoded by 1116129.3.2908_4.peg or 1116129.3.3791_5.peg.
- Dihydroxyacetone phosphate <-> Glyceraldehyde 3-phosphate in the cytosol. Triose-Phosphate Isomerase (EC 5.3.1.1), encoded by 1116129.3.4887_45.peg.
- Glyceraldehyde 3-phosphate + NAD+ + phosphate <-> 3-Phospho-D-glyceroyl phosphate + H+ + NADH in the cytosol. Glyceraldehyde-3-Phosphate Dehydrogenase (EC 1.2.1.12, 1.2.1.59), encoded by 1116129.3.2037_11.peg.
- 3-Phospho-D-glyceroyl phosphate + H2O -> 3-Phospho-D-glycerate + H+ + phosphate in the cytosol. Acylphosphatase (EC 3.6.1.7), encoded by EC2016001_RS07945.
- 3-Phospho-D-glycerate + ATP <-> 3-Phospho-D-glyceroyl phosphate + ADP in the cytosol. Phosphoglycerate Kinase (EC 2.7.2.3), encoded by 1116129.3.3792_30.peg.
- 3-Phospho-D-glyceroyl phosphate <-> 2,3-bisphosphonato-D-glycerate(5-) + H+ in the cytosol. Diphosphoglyceromutase (EC 5.4.2.4), encoded by EC2016001_RS14235.
- D-Glycerate 2-phosphate <-> 3-Phospho-D-glycerate in the cytosol. Phosphoglycerate Mutase (EC 5.4.2.1, 5.4.2.11, 5.4.2.12), encoded by 1116129.3.1198_33.peg or 1116129.3.409_33.peg or 1116129.3.4531_34.peg.
- D-Fructose 1,6-bisphosphate + H2O -> D-Fructose 6-phosphate + phosphate in the cytosol. Fructose-Bisphosphatase (EC 3.1.3.11), encoded by 1116129.3.253_8.peg or 1116129.3.3796_10.peg or 1116129.3.4893_10.peg.
- D-Glucose 6-phosphate <-> D-Fructose 6-phosphate in the cytosol. Glucose-6-Phosphate Isomerase (EC 5.3.1.9), encoded by 1116129.3.26_27.peg.
- beta D-Glucose 1-phosphate <-> beta-D-glucose 6-phosphate in the cytosol. phosphoglucomutase (EC 5.4.2.2), encoded by (EC2016001_RS09835 or WP_000775794.1) or (EC2016001_RS09835 or WP_000775794.1).
- D-Glucose 1-phosphate <-> D-Glucose 6-phosphate in the cytosol. Phosphoglucomutase (EC 5.4.2.2, 5.4.2.5, 5.4.2.8), encoded by (WP_001297249.1 or EC2016001_RS05625) or (EC2016001_RS09835 or WP_000775794.1).
- H2O + Salicin 6-phosphate -> 2-(Hydroxymethyl)phenol + beta-D-glucose 6-phosphate in the cytosol. Salicin 6 phosphate glucohydrolase (EC 3.2.1.86), encoded by EC2016001_RS17765 or (EC2016001_RS10900 or WP_000110362.1 or WP_001338826.1 or EC2016001_RS23170 or EC2016001_RS18790 or WP_000643218.1 or WP_000012628.1 or WP_000078757.1) or (EC2016001_RS10900 or WP_000110362.1 or WP_001338826.1 or EC2016001_RS23170 or EC2016001_RS18790 or WP_000643218.1 or WP_000012628.1 or WP_000078757.1).
- Arbutin 6-phosphate + H2O -> D-Glucose 6-phosphate + Hydroquinone in the cytosol. Arbutin 6-phosphate glucohydrolase (EC 3.2.1.86), encoded by EC2016001_RS10900 or WP_001338826.1 or WP_000110362.1 or WP_000643218.1 or EC2016001_RS18790 or EC2016001_RS23170 or WP_000078757.1 or WP_000012628.1.
- Arbutin 6-phosphate + H2O -> beta-D-glucose 6-phosphate + Hydroquinone in the cytosol. Arbutin 6-phosphate glucohydrolase (EC 3.2.1.86), encoded by EC2016001_RS17765 or (EC2016001_RS10900 or WP_000110362.1 or WP_001338826.1 or EC2016001_RS23170 or EC2016001_RS18790 or WP_000643218.1 or WP_000012628.1 or WP_000078757.1) or (WP_000110362.1 or WP_001338826.1 or EC2016001_RS10900 or WP_000012628.1 or WP_000078757.1 or EC2016001_RS23170 or WP_000643218.1 or EC2016001_RS18790).
- alpha-D-Hexose 1-phosphate <-> alpha-D-Hexose 6-phosphate in the cytosol. alpha-D-Hexose 1-phosphate 1,6-phosphomutase, encoded by WP_000775794.1 or EC2016001_RS09835.
- Ethanol + NAD+ <-> Acetaldehyde + H+ + NADH in the cytosol. alcohol dehydrogenase (ethanol) (EC 1.1.1.1, 1.1.1.71), encoded by (EC2016001_RS09245 or WP_001058802.1 or EC2016001_RS22465 or EC2016001_RS03925 or WP_001459700.1 or WP_000855625.1 or EC2016001_RS10515 or EC2016001_RS01385) or (WP_000855625.1 or WP_001459700.1 or EC2016001_RS10515 or EC2016001_RS01385 or EC2016001_RS22465 or EC2016001_RS09245 or WP_001058802.1 or EC2016001_RS03925).
- Acetaldehyde + H2O + NAD+ -> Acetate + 2 H+ + NADH in the cytosol. Aldehyde Dehydrogenase (Acetaldehyde, NAD) (EC 1.2.1.3, 1.2.1.5), encoded by WP_000115937.1 or WP_000183978.1 or WP_000153502.1.
- Acetate + ATP + CoA -> Acetyl-CoA + AMP + Diphosphate in the cytosol. Acetyl Coenzyme A Synthetase (EC 6.2.1.1), encoded by WP_000078239.1 or EC2016001_RS00375.
- S-Acetyldihydrolipoamide + CoA <-> Acetyl-CoA + dihydrolipoamide in the cytosol. pyruvate dehydrogenase (dihydrolipoamide) reversible (EC 2.3.1.12), encoded by EC2016001_RS02650.
- dihydrolipoamide + NAD+ -> H+ + lipoamide + NADH in the cytosol. pyruvate dehydrogenase (dihydrolipoamide dehydrogenase) (EC 1.8.1.4), encoded by EC2016001_RS02655 or EC2016001_RS02655 or EC2016001_RS03815.
- D-Glyceraldehyde + H2O + NAD+ -> D-glycerate + 2 H+ + NADH in the cytosol. aldehyde dehydrogenase D glyceraldehyde NAD, encoded by WP_000153502.1 or WP_000183978.1 or WP_000115937.1.
- 6-Phospho-beta-D-glucosyl-(1,4)-D-glucose + H2O -> D-Glucose 6-phosphate + D-glucose in the cytosol. 6-phospho-beta-glucosidase (EC 3.2.1.86), encoded by (WP_001338826.1 or WP_000110362.1 or EC2016001_RS10900 or WP_000012628.1 or WP_000078757.1 or EC2016001_RS23170 or EC2016001_RS18790 or WP_000643218.1) or (WP_000110362.1 or WP_001338826.1 or EC2016001_RS10900 or WP_000012628.1 or WP_000078757.1 or EC2016001_RS23170 or WP_000643218.1 or EC2016001_RS18790).
- beta D-glucose <-> D-glucose in the cytosol. aldose 1-epimerase (glucose), reversible (EC 5.1.3.3), encoded by EC2016001_RS05990 or EC2016001_RS06005.
- ATP + D-glucose -> ADP + D-Glucose 6-phosphate + H+ in the cytosol. Hexokinase (D-Glucose:ATP) (EC 2.7.1.1, 2.7.1.2), encoded by EC2016001_RS15945 or WP_000170346.1.
- D-Glycerate 2-phosphate <-> H2O + Phosphoenolpyruvate in the cytosol. Enolase (EC 4.2.1.11), encoded by 1116129.3.3630_3.peg.
- ADP + H+ + Phosphoenolpyruvate -> ATP + Pyruvate in the cytosol. Pyruvate Kinase (EC 2.7.1.40), encoded by 1116129.3.2371_36.peg or 1116129.3.2610_36.peg.
- L-lactate + NAD+ <-> H+ + NADH + Pyruvate in the cytosol. L-Lactate Dehydrogenase (EC 1.1.1.27), encoded by EC2016001_RS22560 or EC2016001_RS22560.
- ATP + H2O + Pyruvate -> AMP + 2 H+ + Phosphoenolpyruvate + phosphate in the cytosol. phosphoenolpyruvate synthase (EC 2.7.9.2), encoded by EC2016001_RS11975 or WP_000069375.1.
- ATP + D-Fructose 1-phosphate -> ADP + D-Fructose 1,6-bisphosphate + H+ in the cytosol. fructose-1-phosphate kinase (EC 2.7.1.56), encoded by (unknown gene and (WP_000091263.1 or EC2016001_RS14890)) or (EC2016001_RS05995 or WP_000053415.1).
- D-Glucose 1-phosphate + H2O -> D-glucose + phosphate in the cytosol. Glucose-1-phosphatase, irreversible, encoded by EC2016001_RS08120.
- ATP + D-Glucose 1-phosphate + H+ -> ADP alpha-D-glucoside(2-) + Diphosphate in the cytosol. glucose-1-phosphate adenylyltransferase (EC 2.7.7.27), encoded by (EC2016001_RS21575 or WP_000253975.1) and unknown gene.
- ATP + beta D-glucose -> ADP + beta-D-glucose 6-phosphate + H+ in the cytosol. ATPD-glucose 6-phosphotransferase (EC 2.7.1.1), encoded by WP_000170346.1 or EC2016001_RS15945.
- 3-Phospho-D-erythronate <-> H2O + Phosphoenol-4-deoxy-3-tetrulosonate in the cytosol. 3-Phospho-D-erythronate hydro-lyase, encoded by WP_001255628.1 or EC2016001_RS15380.
- ATP + D-Tagatose 6-phosphate -> ADP + H+ + D-Tagatose 1,6-biphosphate in the cytosol. Phosphofructokinase (EC 2.7.1.11), encoded by (unknown gene and (EC2016001_RS14890 or WP_000091263.1)) or EC2016001_RS24435 or (WP_000053415.1 or EC2016001_RS05995).

Genes: EC2016001_RS23170, EC2016001_RS18790, WP_000643218.1, WP_000012628.1, WP_000078757.1, EC2016001_RS10900, WP_000110362.1, WP_001338826.1, EC2016001_RS17765, WP_000078239.1, EC2016001_RS00375, EC2016001_RS07945, WP_000775794.1, EC2016001_RS09835, EC2016001_RS09245, WP_001058802.1, EC2016001_RS22465, EC2016001_RS03925, WP_001459700.1, WP_000855625.1, EC2016001_RS10515, EC2016001_RS01385, WP_000115937.1, WP_000183978.1, WP_000153502.1, EC2016001_RS14235, 1116129.3.3630_3.peg, 1116129.3.2908_4.peg, 1116129.3.3791_5.peg, 1116129.3.253_8.peg, 1116129.3.3796_10.peg, 1116129.3.4893_10.peg, WP_000091263.1, EC2016001_RS14890, EC2016001_RS05995, WP_000053415.1, EC2016001_RS08120, EC2016001_RS00130, WP_000789986.1, EC2016001_RS05990, EC2016001_RS06005, 1116129.3.2037_11.peg, EC2016001_RS21575, WP_000253975.1, EC2016001_RS15945, WP_000170346.1, EC2016001_RS22560, EC2016001_RS02650, EC2016001_RS02655, EC2016001_RS03815, WP_001255628.1, EC2016001_RS15380, 1116129.3.2468_23.peg, 1116129.3.4884_22.peg, EC2016001_RS24435, 1116129.3.26_27.peg, 1116129.3.3792_30.peg, 1116129.3.1198_33.peg, 1116129.3.409_33.peg, 1116129.3.4531_34.peg, WP_001297249.1, EC2016001_RS05625, EC2016001_RS11975, WP_000069375.1, 1116129.3.2371_36.peg, 1116129.3.2610_36.peg, 1116129.3.4887_45.peg

Subsystem: Glycolysis/gluconeogenesis